Cysteine Metabolism in Mus musculus
Subsystem of RAW264_7_without metabolites (mabouelkheirdepauw/modelwithoutmetabolites), a genome-scale metabolic model of Mus musculus. It holds 13 reactions and 13 genes.

1. 3-sulfino-alanine transaminase (irreversible) (3SALATAi), EC 2.6.1.1
   3-Sulfino-L-alanine + 2-Oxoglutarate + H+ => 3-Sulfinopyruvate + L-Glutamate  (cytoplasm)
   Genes: Got1

2. 3-sulfinopyruvate hydrolase (spotaneous reaction) (3SPYRSP), EC 3.13.1
   3-Sulfinopyruvate + H2O => H+ + Pyruvate + Sulfite  (cytoplasm)

3. Sulfite oxidase (SULFOX), EC 1.8.2.1
   2 Ferricytochrome c [mitochondrion] + H2O [cytoplasm] + Sulfite [cytoplasm] => 2 Ferrocytochrome C [mitochondrion] + 2 H+ [cytoplasm] + Sulfate [cytoplasm]
   Genes: Suox

4. Cysteine transaminase (CYSTA), EC 2.6.1.1, 2.6.1.3
   2-Oxoglutarate + L-Cysteine <=> L-Glutamate + Mercaptopyruvate  (cytoplasm)
   Genes: Got1

5. L-Cysteate:2-oxoglutarate aminotransferase (LCYSTAT), EC 2.6.1.1
   L-Cysteate + 2-Oxoglutarate <=> 3-Sulfopyruvate + L-Glutamate  (cytoplasm)
   Genes: Got1

6. L-sulfolactate dehydrogenase (NAD+) (SLDx), EC 1.1.1.310
   NAD+ + L-sulfolactate <=> 3-Sulfopyruvate + H+ + NADH  (cytoplasm)
   Genes: (Mdh1) or (Mdh1b)

7. MCLOR
   3-Mercaptolactate + NAD+ <=> H+ + Mercaptopyruvate + NADH  (cytoplasm)
   Genes: (Ldhal6b) or (Ldhb and Ldha) or (Uevld) or (Ldhc) or (Ldhc) or (Ldhb) or (S0001) or (Ldha)

8. 3-sulfino-alanine transaminase (irreversible), mitochondrial (3SALATAim), EC 2.6.1.1
   3-Sulfino-L-alanine + 2-Oxoglutarate + H+ => 3-Sulfinopyruvate + L-Glutamate  (mitochondrion)
   Genes: Got2

9. 3-sulfinopyruvate hydrolase (spotaneous reaction), mitochondrial (3SPYRSPm), EC 3.13.1
   3-Sulfinopyruvate + H2O => H+ + Pyruvate + Sulfite  (mitochondrion)

10. Glutathione:cystine oxidoreductase (CYSGLTH), EC 1.8.4.4
   L-Cystine + 2 Reduced glutathione <=> 2 L-Cysteine + Oxidized glutathione  (cytoplasm)

11. 3-mercaptolactate:cysteine reductase (MCLACCYSR)
   L-Cysteine + 3-Mercaptolactate + NAD+ => H+ + 3-mercaptolactate-cysteine disulfide + NADH  (cytoplasm)

12. Cystathionine g lyase (CYSTGL), EC 4.4.1.1
   L-Cystathionine + H2O => 2-Oxobutanoate + L-Cysteine + Ammonium  (cytoplasm)
   Genes: (Cth) or (Cth)

13. L-sulfolactate dehydrogenase (NAD+), mitochondrial (SLDxm), EC 1.1.1.310
   NAD+ + L-sulfolactate <=> 3-Sulfopyruvate + H+ + NADH  (mitochondrion)
   Genes: Mdh2

Genes: Got1, Got2, Cth, Ldhal6b, Ldhb, Ldha, Uevld, Ldhc, S0001, Mdh1, Mdh1b, Mdh2, Suox